Pathway: C5-Branched dibasic acid metabolism - Clostridium sp. OS1-26
KEGG pathway cloo00660
Organism: Clostridium sp. OS1-26 (Prokaryotes > Bacteria > Clostridia > Clostridium)
Projected from a reference pathway through KEGG orthologs, so not all of it need apply to this organism.
Only part of this genome's gene assignments is listed here.
Class: Metabolism > Carbohydrate metabolism

Reactions:
* (R)-2-Methylmalate <=> 2-Methylmaleate. (R)-2-Methylmalate <=> 2-Methylmaleate + H2O (R03896, EC 4.2.1.35). Catalysed by 3-isopropylmalate/(R)-2-methylmalate dehydratase large subunit: leuC (RCG18_17105).
* 2-Methylmaleate <=> D-erythro-3-Methylmalate. 2-Methylmaleate + H2O <=> D-erythro-3-Methylmalate (R03898, EC 4.2.1.35). Catalysed by 3-isopropylmalate/(R)-2-methylmalate dehydratase large subunit: leuC.
* D-erythro-3-Methylmalate <=> 2-Oxobutanoate. 2-Oxobutanoate + CO2 + NADH + H+ <=> D-erythro-3-Methylmalate + NAD+ (R00994, EC 1.1.1.85). Catalysed by 3-isopropylmalate dehydrogenase: leuB (RCG18_17115).
* Pyruvate => (S)-2-Acetolactate. (S)-2-Acetolactate + CO2 <=> 2 Pyruvate (R00226, EC 2.2.1.6). Catalysed by acetolactate synthase I/II/III large subunit: ilvB (RCG18_23400); acetolactate synthase I/III small subunit: ilvN (RCG18_17125).
* L-threo-3-Methylaspartate <=> L-Glutamate (R00262, EC 5.4.99.1). Catalysed by methylaspartate mutase sigma subunit: glmS (RCG18_03810), glmS (RCG18_05870); methylaspartate mutase epsilon subunit: RCG18_03805, RCG18_05860.
